Dermacoccus_nishinomiyaensis (opencobra/cobratoolbox): Butanoate metabolism
Organism: Dermacoccus nishinomiyaensis
6 reactions and 10 genes.

- H+ + FAD + glutaryl-CoA(5-) -> FADH2 + CO2 + crotonoyl-CoA(4-) in the cytosol. glutaryl-CoA dehydrogenase, encoded by g.244937.CDS.2012.
- H+ + NADH + crotonoyl-CoA(4-) <-> NAD+ + Butanoyl-CoA in the cytosol. acyl-CoA dehydrogenase (butanoyl-CoA) (EC 1.3.1.44, 1.3.1.9, 1.3.99.2), encoded by g.244937.CDS.374 or g.244937.CDS.2828 or g.244937.CDS.1042 or g.244937.CDS.825.
- FAD + Butanoyl-CoA -> FADH2 + crotonoyl-CoA(4-) in the cytosol. acyl-CoA dehydrogenase (butanoyl-CoA), encoded by g.244937.CDS.745 or g.244937.CDS.709.
- Hydroxymethylglutaryl-CoA -> Acetyl-CoA + acetoacetate in the cytosol. Hydroxymethylglutaryl-CoA lyase (EC 4.1.3.4), encoded by g.244937.CDS.107.
- H+ + NADPH + Acetoacetyl-CoA -> NADP+ + (S)-3-hydroxybutanoyl-CoA(4-) in the cytosol. acetoacetyl-CoA reductase reversible, encoded by g.244937.CDS.1539 or g.244937.CDS.1539.
- (S)-3-hydroxybutanoyl-CoA(4-) <-> (R)-3-hydroxybutanoyl-CoA(4-) in the cytosol. (S)-3-Hydroxybutanoyl-coa[c] 3-epimerase, encoded by g.244937.CDS.1146 or g.244937.CDS.1146.

Genes: g.244937.CDS.1146, g.244937.CDS.374, g.244937.CDS.2828, g.244937.CDS.1042, g.244937.CDS.825, g.244937.CDS.745, g.244937.CDS.709, g.244937.CDS.2012, g.244937.CDS.107, g.244937.CDS.1539